One subsystem of KBase model GCF_000024885.1, a genome-scale metabolic model of Sulfurospirillum deleyianum DSM 6946: 11 reactions and 10 genes.
The model file names no subsystems; reactions are grouped by the subsystem or pathway that their identifiers have in BiGG, VMH, KEGG or MetaCyc, so a group may be only a fragment of its pathway.

1. 5-Amino-2-oxopentanoate:2-oxoglutarate aminotransferase, EC 2.6.1.9
   2-Oxoglutarate + L-histidinol-phosphate ⇌ L-Glutamate + imidazole acetol-phosphate  (cytosol)
   Genes: SDEL_RS01115
   KEGG R03243

2. 1-(5-phospho-D-ribosyl)-ATP:diphosphate phospho-alpha-D-ribosyl-transferase, EC 2.4.2.17
   ATP + PRPP → PPi + H+ + Phosphoribosyl-ATP  (cytosol)
   Genes: SDEL_RS03010
   KEGG R01071

3. Phosphoribosyl-ATP pyrophosphohydrolase, EC 3.6.1.31
   H2O + Phosphoribosyl-ATP → PPi + 2 H+ + Phosphoribosyl-AMP  (cytosol)
   Genes: SDEL_RS00920
   KEGG R04035

4. 1-(5-phospho-D-ribosyl)-AMP 1,6-hydrolase, EC 3.5.4.19
   H2O + Phosphoribosyl-AMP ⇌ phosphoribosylformiminoaicar-phosphate  (cytosol)
   Genes: SDEL_RS00920
   KEGG R04037

5. N-(5'-Phospho-D-ribosylformimino)-5-amino-1- (5''-phospho-D-ribosyl)-4-imidazolecarboxamide ketol-isomerase, EC 5.3.1.16
   H+ + phosphoribosylformiminoaicar-phosphate ⇌ phosphoribulosylformimino-AICAR-phosphate  (cytosol)
   Genes: SDEL_RS08930
   KEGG R04640

6. Imidazole-glycerol-3-phosphate synthase, EC 2.4.2.-, 4.1.3.-, 4.3.2.10
   L-Glutamine + phosphoribulosylformimino-AICAR-phosphate → L-Glutamate + 2 H+ + D-erythro-imidazol-glycerol-phosphate + AICAR  (cytosol)
   Genes: SDEL_RS00330 and SDEL_RS08935
   KEGG R04558

7. D-erythro-1-(Imidazol-4-yl)glycerol 3-phosphate hydro-lyase, EC 4.2.1.19
   D-erythro-imidazol-glycerol-phosphate → H2O + imidazole acetol-phosphate  (cytosol)
   Genes: SDEL_RS03405
   KEGG R03457

8. L-Histidinol-phosphate phosphohydrolase, EC 3.1.3.15
   H2O + L-histidinol-phosphate → Phosphate + L-Histidinol  (cytosol)
   Genes: SDEL_RS08360
   KEGG R03013

9. L-Histidinol:NAD+ oxidoreductase, EC 1.1.1.23
   NAD + L-Histidinol ⇌ NADH + H+ + L-Histidinal  (cytosol)
   Genes: SDEL_RS06775
   KEGG R03012

10. L-Histidinal:NAD+ oxidoreductase, EC 1.1.1.23
   H2O + NAD + L-Histidinal → NADH + 2 H+ + L-Histidine  (cytosol)
   Genes: SDEL_RS06775
   KEGG R01163

11. Imidazole acetaldehyde:NAD+ oxidoreductase, EC 1.2.1.3
   H2O + NAD + Imidazole acetaldehyde → NADH + 2 H+ + 4-Imidazoleacetate  (cytosol)
   Genes: SDEL_RS01590
   KEGG R04065

Genes: SDEL_RS01115, SDEL_RS03010, SDEL_RS08360, SDEL_RS06775, SDEL_RS00920, SDEL_RS08930, SDEL_RS00330, SDEL_RS08935, SDEL_RS01590, SDEL_RS03405

Subsystem: Histidine metabolism